AGORA2 Helicobacter pylori Hp P 16: Nucleotide sugar metabolism
Organism: Helicobacter pylori Hp P 16
4 reactions and 2 genes.
Reactions are grouped by the subsystem they have in other AGORA2 strains.

1. GTP:alpha-D-glucose-1-phosphate guanylyltransferase (AGPGT)
   D-Glucose 1-phosphate + GTP + H+ -> GDP-glucose + Diphosphate  (cytoplasm)
   Genes: AYS05_RS01020

2. Glucose-1-Phosphate Thymidylyltransferase (G1PTT), EC 2.7.7.24
   dTTP + D-Glucose 1-phosphate + H+ -> dTDP-glucose(2-) + Diphosphate  (cytoplasm)

3. DTDPglucose 4, 6-Dehydratase (TDPGDH), EC 4.2.1.46
   dTDP-glucose(2-) -> dTDP-4-dehydro-6-deoxy-alpha-D-glucose(2-) + H2O  (cytoplasm)

4. UDP-4-amino-4-deoxy-L-arabinose--oxoglutarate aminotransferase (OGLUAT)
   L-glutamate + UDP-4-ketopentose <-> 2-Oxoglutarate + UDP-4-amino-4-deoxy-L-arabinose  (cytoplasm)
   Genes: WP_000657270.1

Genes: AYS05_RS01020, WP_000657270.1